One subsystem of Generated from BioCyc Pathway/Genome Database (bernardnguyen/RetSynth), a genome-scale metabolic model of an organism or community that the file does not name: 7 reactions and 22 genes.

1. KETOACYLCOATHIOL-RXN-TETRADECANOYL-COA/ACETYL-COA//3-OXOPALMITOYL-COA/CO-A.54., EC 2.3.1.16
   3-oxo-palmitoyl-CoA + CoA -> myristoyl-CoA + acetyl-CoA  (CCO-CYTOSOL)
   Genes: (b3845) or (b2342) or (YIL160C) or (HS06436) or (HS03991) or (HS09539) or (HS00752) or (AT2G33150) or (G-2292)

2. KETOACYLCOATHIOL-RXN-PALMITYL-COA/ACETYL-COA//CPD-10260/CO-A.40., EC 2.3.1.16
   3-oxo-stearoyl-CoA + CoA -> palmitoyl-CoA + acetyl-CoA  (CCO-CYTOSOL)
   Genes: (b3845) or (b2342) or (YIL160C) or (HS06436) or (HS03991) or (HS09539) or (HS00752) or (AT2G33150) or (G-2292)

3. KETOACYLCOATHIOL-RXN-STEAROYL-COA/ACETYL-COA//CPD-14271/CO-A.40., EC 2.3.1.16
   3-oxoicosanoyl-CoA + CoA -> stearoyl-CoA + acetyl-CoA  (CCO-CYTOSOL)
   Genes: (b3845) or (b2342) or (YIL160C) or (HS06436) or (HS03991) or (HS09539) or (HS00752) or (AT2G33150) or (G-2292)

4. KETOACYLCOATHIOL-RXN-POLYMER-INST-Saturated-Fatty-Acyl-CoA-C16-H32/ACETYL-COA//CPD-10283/CO-A.73., EC 2.3.1.16
   3-oxo-behenoyl-CoA + CoA -> POLYMER-INST-Saturated-Fatty-Acyl-CoA-C16-H32 + acetyl-CoA  (CCO-CYTOSOL)
   Genes: (b3845) or (b2342) or (YIL160C) or (HS06436) or (HS03991) or (HS09539) or (HS00752) or (AT2G33150) or (G-2292)

5. ACYLCOASYN-RXN-BUTYRIC_ACID/CO-A/ATP//BUTYRYL-COA/PPI/AMP.43., EC 6.2.1.3
   butanoate + CoA + ATP -> butanoyl-CoA + diphosphate + AMP  (CCO-CYTOSOL)
   Genes: (b1805) or (b1701) or (YER015W) or (HS04703) or (HS15193) or (HS01349) or (HS00935) or (HS02532) or (HS05377) or (HS06695) or (HS07766) or (AT5G27600) or (AT3G05970)

6. ACYLCOASYN-RXN-CPD-7836/CO-A/ATP//TETRADECANOYL-COA/PPI/AMP.45., EC 6.2.1.3
   myristate + CoA + ATP -> myristoyl-CoA + diphosphate + AMP  (CCO-CYTOSOL)
   Genes: (b1805) or (b1701) or (YER015W) or (HS04703) or (HS15193) or (HS01349) or (HS00935) or (HS02532) or (HS05377) or (HS06695) or (HS07766) or (AT5G27600) or (AT3G05970)

7. ACYLCOASYN-RXN-POLYMER-INST-CPD66-39-C16-H32/CO-A/ATP//POLYMER-INST-Saturated-Fatty-Acyl-CoA-C16-H32/PPI/AMP.94., EC 6.2.1.3
   POLYMER-INST-CPD66-39-C16-H32 + CoA + ATP -> POLYMER-INST-Saturated-Fatty-Acyl-CoA-C16-H32 + diphosphate + AMP  (CCO-CYTOSOL)
   Genes: (b1805) or (b1701) or (YER015W) or (HS04703) or (HS15193) or (HS01349) or (HS00935) or (HS02532) or (HS05377) or (HS06695) or (HS07766) or (AT5G27600) or (AT3G05970)

Subsystem: PWY-7288, PWY66-391, PWY-5136, PWY-561, FAO-PWY